Nitrogen metabolism in Escherichia coli P0304777 12
Subsystem of AGORA2 Escherichia coli P0304777 12, a genome-scale metabolic model of Escherichia coli P0304777 12, version 2.01. It holds 6 reactions and 3 genes.

1. carbamate hydro-lyase (CBMTHL), EC 4.2.1.104
   Cyanate + H2O → Carbamate  (cytosol)
   Genes: ECP030477712_RS01625

2. carbamate hydro-lyase (CBMTHL2), EC 4.2.1.104
   Carbamate + 2 H+ ⇌ CO2 + Ammonium  (cytosol)
   Genes: ECP030477712_RS01625

3. Cyanate C-N-lyase (CYNTCNL)
   Cyanate + H+ + Bicarbonate ⇌ Carbamate + CO2  (cytosol)
   Genes: ECP030477712_RS01625

4. nitric oxide dioxygenase (NODOx), EC 1.14.12.17
   NADH + 2 Nitric oxide + 2 O2 → H+ + NAD+ + 2 Nitrate  (cytosol)
   Genes: 1116173.3.2645_88.peg

5. nitric oxide dioxygenase (NODOy), EC 1.14.12.17
   NADPH + 2 Nitric oxide + 2 O2 → H+ + NADP+ + 2 Nitrate  (cytosol)
   Genes: 1116173.3.2645_88.peg

6. Ureidoglycolate hydrolase (UGLYCH), EC 3.5.3.19
   H2O + 2 H+ + (-)-Ureidoglycolate → CO2 + glyoxylate + 2 Ammonium  (cytosol)
   Genes: ECP030477712_RS02410

Genes: ECP030477712_RS01625, 1116173.3.2645_88.peg, ECP030477712_RS02410